CoA synthesis in Streptococcus mutans TCI 85
Subsystem of AGORA2 Streptococcus mutans TCI 85, a genome-scale metabolic model of Streptococcus mutans TCI 85, version 2.01. It holds 11 reactions and 12 genes.

- apoprotein + CoA → acyl carrier protein + H+ + adenosine 3,5-bismonophosphate(4-) in the cytosol. acyl-carrier protein synthase (EC 2.7.8.7), encoded by K5G_RS0108240.
- ATP + (R)-Pantothenate → D-4-Phosphopantothenate + ADP + H+ in the cytosol. Pantothenate Kinase (EC 2.7.1.33), encoded by K5G_RS0105105 or K5G_RS0105105.
- D-4-Phosphopantothenate + ATP + L-cysteine → N-((R)-4-Phosphopantothenoyl)-L-cysteine + AMP + H+ + Diphosphate in the cytosol. Phosphopantothenate-Cysteine Ligase (EC 6.3.2.-, 6.3.2.5), encoded by K5G_RS0104865.
- N-((R)-4-Phosphopantothenoyl)-L-cysteine + H+ → CO2 + Pantetheine 4-phosphate in the cytosol. Phosphopantothenoylcysteine Decarboxylase (EC 4.1.1.36), encoded by K5G_RS0104865 and (K5G_RS0104870 or coaC [WP_002262265.1]).
- ATP + H+ + Pantetheine 4-phosphate → Dephospho-CoA + Diphosphate in the cytosol. Phosphopantetheine Adenylyltransferase (Ec 2.7.7.3), encoded by K5G_RS0102330.
- ATP + Dephospho-CoA → ADP + CoA + H+ in the cytosol. Dephospho Coenzyme A Kinase (EC 2.7.1.24), encoded by K5G_RS0107305 or WP_002310474.1.
- ATP + pantetheine ⇌ ADP + H+ + Pantetheine 4-phosphate in the cytosol. ATP:Pantothenate 4-Phosphotransferase (EC 2.7.1.33), encoded by K5G_RS0105105.
- D-4-Phosphopantothenate + CTP + L-cysteine → N-((R)-4-Phosphopantothenoyl)-L-cysteine + CMP + H+ + Diphosphate in the cytosol. (R)-4-Phosphopantothenate:L-Cysteine Ligase Ec:6.3.2.5, encoded by K5G_RS0104865.
- 2-Dehydropantoate ⇌ 3-methyl-2-oxobutanoate + formaldehyde in the cytosol. 2 dehydropantoate formaldehyde lyase 3 methyl 2 oxobutanoate forming, encoded by K5G_RS0100210.
- 3-methyl-2-oxobutanoate + H2O + 5,10-Methylenetetrahydrofolate → 2-Dehydropantoate + 5,6,7,8-Tetrahydrofolate in the cytosol. 3-methyl-2-oxobutanoate hydroxymethyltransferase (EC 2.1.2.11), encoded by K5G_RS0100210.
- 2-Dehydropantoate + H+ + NADPH ⇌ NADP+ + (R)-Pantoate in the cytosol. 2 dehydropantoate 2 reductase (EC 1.1.1.169), encoded by (WP_019322935.1 or K5G_RS0101000) or WP_002263532.1 or WP_002263532.1.